One subsystem of SRR9220163.asm1 (Gibbons-Lab/2021_microbiome_course_data), a genome-scale metabolic model of an organism or community that the file does not name: 173 reactions and 122 genes (part 1 of 2).
The model file names no subsystems; reactions are grouped by the subsystem or pathway that their identifiers have in BiGG, VMH, KEGG or MetaCyc, so a group may be only a fragment of its pathway.

- 1,2-Diacyl-sn-glycerol (ditetradecanoyl, n-C14:0) [periplasm] → 1,2-Diacyl-sn-glycerol (ditetradecanoyl, n-C14:0) [cytosol]. 1,2 diacylglycerol transport via flipping (periplasm to cytoplasm, n-C14:0), no gene assigned.
- 1,2-Diacyl-sn-glycerol (ditetradec-7-enoyl, n-C14:1) [periplasm] → 1,2-Diacyl-sn-glycerol (ditetradec-7-enoyl, n-C14:1) [cytosol]. 1,2 diacylglycerol transport via flipping (periplasm to cytoplasm, n-C14:1), no gene assigned.
- 1,2-Diacyl-sn-glycerol (dihexadecanoyl, n-C16:0) [periplasm] → 1,2-Diacyl-sn-glycerol (dihexadecanoyl, n-C16:0) [cytosol]. 1,2 diacylglycerol transport via flipping (periplasm to cytoplasm, n-C16:0), no gene assigned.
- 1,2-Diacyl-sn-glycerol (dihexadec-9-enoyl, n-C16:1) [periplasm] → 1,2-Diacyl-sn-glycerol (dihexadec-9-enoyl, n-C16:1) [cytosol]. 1,2 diacylglycerol transport via flipping (periplasm to cytoplasm, n-C16:1), no gene assigned.
- 1,2-Diacyl-sn-glycerol (dioctadecanoyl, n-C18:0) [periplasm] → 1,2-Diacyl-sn-glycerol (dioctadecanoyl, n-C18:0) [cytosol]. 1,2 diacylglycerol transport via flipping (periplasm to cytoplasm, n-C18:0), no gene assigned.
- 1,2-Diacyl-sn-glycerol (dioctadec-11-enoyl, n-C18:1) [periplasm] → 1,2-Diacyl-sn-glycerol (dioctadec-11-enoyl, n-C18:1) [cytosol]. 1,2 diacylglycerol transport via flipping (periplasm to cytoplasm, n-C18:1), no gene assigned.
- 2-dodecanoyl-sn-glycerol 3-phosphate [periplasm] → 2-dodecanoyl-sn-glycerol 3-phosphate [cytosol]. 2-Acyl-sn-glycero-3-phosphatidate (n-C12:0) transporter via facilitated diffusion (periplasm), no gene assigned.
- 2-Acyl-sn-glycero-3-phosphoethanolamine (n-C12:0) [periplasm] → 2-Acyl-sn-glycero-3-phosphoethanolamine (n-C12:0) [cytosol]. 2-Acyl-sn-glycero-3-phosphoethanolamine (n-C12:0) transporter via facilitated diffusion (periplasm), no gene assigned.
- 2-Acyl-sn-glycero-3-phosphoethanolamine (n-C14:1) [periplasm] → 2-Acyl-sn-glycero-3-phosphoethanolamine (n-C14:1) [cytosol]. 2-Acyl-sn-glycero-3-phosphoethanolamine (n-C14:1) transporter via facilitated diffusion (periplasm), no gene assigned.
- N-Acetyl-D-glucosamine [periplasm] + Phosphoenolpyruvate [cytosol] → N-Acetyl-D-glucosamine 6-phosphate [cytosol] + Pyruvate [cytosol]. N-Acetyl-D-glucosamine transport via PEP:Pyr PTS  (periplasm), encoded by (k141_16_7 and k141_28_123) or (k141_16_7 and k141_16_8 and k141_28_123).
- N-Acetyl-D-mannosamine [periplasm] + Phosphoenolpyruvate [cytosol] → N-Acetyl-D-mannosamine 6-phosphate [cytosol] + Pyruvate [cytosol]. N-acetyl-D-mannosamine transport via PTS  (periplasm), encoded by (k141_16_7 and k141_54_93 and k141_54_94 and k141_54_95) or (k141_16_7 and k141_16_8 and k141_54_93 and k141_54_94 and k141_54_95).
- N-Acetylmuramate [periplasm] + Phosphoenolpyruvate [cytosol] → N-acetylmuramate 6-phosphate [cytosol] + Pyruvate [cytosol]. N-acetylmuramate transport via PEP:Pyr PTS (periplasm), encoded by (k141_16_7 and k141_16_8) or (k141_15_294 and k141_16_7 and k141_16_8).
- Adenine [periplasm] + H+ [periplasm] → Adenine [cytosol] + H+ [cytosol]. Adenine transport via proton symport (reversible) (periplasm), encoded by k141_45_67 or k141_49_27.
- Adenosine [periplasm] + H+ [periplasm] → Adenosine [cytosol] + H+ [cytosol]. Adenosine transport in via proton symport (periplasm), encoded by k141_30_48.
- D-Alanyl-D-alanine [periplasm] + ATP [cytosol] + H2O [cytosol] → ADP [cytosol] + D-Alanyl-D-alanine [cytosol] + H+ [cytosol] + Phosphate [cytosol]. D-alanyl-D-alanine (DalaDala) transport via ABC system (periplasm), encoded by k141_54_30 or (k141_28_70 and k141_6_38 and k141_6_39) or (k141_28_70 and k141_28_71 and k141_6_35 and k141_6_38) or (k141_28_70 and k141_28_71 and k141_6_37 and k141_6_38) or (k141_28_71 and k141_6_37 and k141_6_38 and k141_6_40) or (k141_28_70 and k141_28_71 and k141_6_35 and k141_6_37 and k141_6_38) or (k141_28_70 and k141_6_35 and k141_6_37 and k141_6_38 and k141_6_39).
- D-Allose [periplasm] + ATP [cytosol] + H2O [cytosol] → ADP [cytosol] + D-Allose [cytosol] + H+ [cytosol] + Phosphate [cytosol]. D-allose transport via ABC system (periplasm), encoded by k141_28_137.
- Arbutin [periplasm] + Phosphoenolpyruvate [cytosol] → Arbutin 6-phosphate [cytosol] + Pyruvate [cytosol]. Arbutin transport via PEP:Pyr PTS (periplasm), encoded by (k141_15_246 and k141_16_7 and k141_16_8) or (k141_16_7 and k141_16_8 and k141_47_11).
- L-Arginine [periplasm] + ATP [cytosol] + H2O [cytosol] → ADP [cytosol] + L-Arginine [cytosol] + H+ [cytosol] + Phosphate [cytosol]. L-arginine transport via ABC system (periplasm) (EC 3.6.3.21), encoded by k141_28_17 or k141_6_29 or (k141_16_27 and k141_18_11) or (k141_18_10 and k141_18_11) or (k141_28_16 and k141_30_188) or (k141_28_17 and k141_30_186) or (k141_51_94 and k141_6_29).
- L-Arginine [periplasm] + Ornithine [cytosol] ⇌ L-Arginine [cytosol] + Ornithine [periplasm]. Arginine/ornithine antiporter (periplasm), encoded by k141_15_297.
- ATP [cytosol] + H2O [cytosol] + Ornithine [periplasm] → ADP [cytosol] + H+ [cytosol] + Ornithine [cytosol] + Phosphate [cytosol]. Ornithine transport via ABC system (periplasm) (EC 3.6.3.21), encoded by k141_28_17 or (k141_28_16 and k141_30_188) or (k141_28_17 and k141_30_186) or (k141_16_27 and k141_28_16 and k141_6_28 and k141_6_29).
- L-Arginine [periplasm] + H+ [periplasm] → L-Arginine [cytosol] + H+ [cytosol]. L lysine transport in via proton symport  periplasm, encoded by k141_40_10.
- L-Asparagine [periplasm] + H+ [periplasm] → L-Asparagine [cytosol] + H+ [cytosol]. L-asparagine reversible transport via proton symport (periplasm), encoded by k141_45_58.
- L-Aspartate [periplasm] + ATP [cytosol] + H2O [cytosol] → ADP [cytosol] + L-Aspartate [cytosol] + H+ [cytosol] + Phosphate [cytosol]. L-aspartate transport via ABC system (periplasm) (EC 3.6.3.21), encoded by (k141_16_27 and k141_18_11) or (k141_30_187 and k141_30_189) or (k141_30_186 and k141_30_187 and k141_30_189).
- L-Aspartate [periplasm] ⇌ L-Aspartate [cytosol]. L-aspartate uptake via facillitated diffusion, encoded by k141_54_103.
- L-Aspartate [periplasm] + H+ [periplasm] → L-Aspartate [cytosol] + H+ [cytosol]. L-aspartate transport in via proton symport (periplasm), encoded by k141_1_52.
- Beta-Alanine [periplasm] + H+ [periplasm] → Beta-Alanine [cytosol] + H+ [cytosol]. Beta-alanine transport in via proton symport (periplasm), encoded by k141_28_18 or k141_40_32.
- ATP [cytosol] + Calcium [periplasm] + H2O [cytosol] → ADP [cytosol] + Calcium [cytosol] + H+ [cytosol] + Phosphate [cytosol]. Calcium transport via ABC system (periplasm) (EC 3.6.3.8), encoded by k141_15_274 or k141_49_16 or k141_56_58.
- Cellobiose [extracellular space] + Phosphoenolpyruvate [cytosol] → 6-Phospho-beta-D-glucosyl-(1,4)-D-glucose [cytosol] + Pyruvate [cytosol]. Cellobiose transport via PEPPyr PTS, encoded by (k141_16_7 and k141_16_8) or (k141_15_246 and k141_16_7 and k141_16_8) or (k141_16_7 and k141_16_8 and k141_33_67) or (k141_16_8 and k141_33_27 and k141_45_21) or (k141_16_7 and k141_16_8 and k141_33_67 and k141_54_55) or (k141_16_7 and k141_16_8 and k141_33_67 and k141_45_41 and k141_54_55) or (k141_16_7 and k141_16_8 and k141_45_21 and k141_45_40 and k141_45_42) or (k141_16_7 and k141_16_8 and k141_45_21 and k141_48_22 and k141_54_55).
- ATP [cytosol] + Cys Gly [periplasm] + H2O [cytosol] → ADP [cytosol] + Cys Gly [cytosol] + H+ [cytosol] + Phosphate [cytosol]. L-Cysteinylglycine (Cys-Gly) transport via ABC system (periplasm), encoded by (k141_28_70 and k141_6_38 and k141_6_39) or (k141_28_70 and k141_28_71 and k141_6_35 and k141_6_38) or (k141_28_70 and k141_28_71 and k141_6_37 and k141_6_38) or (k141_28_71 and k141_6_37 and k141_6_38 and k141_6_40) or (k141_28_70 and k141_28_71 and k141_6_35 and k141_6_37 and k141_6_38) or (k141_28_70 and k141_6_35 and k141_6_37 and k141_6_38 and k141_6_39).
- N,N'-diacetylchitobiose [periplasm] + Phosphoenolpyruvate [cytosol] → Diacetylchitobiose-6-phosphate [cytosol] + Pyruvate [cytosol]. Chitobiose transport via PEP:Pyr PTS (periplasm), encoded by k141_16_8 or (k141_16_7 and k141_16_8 and k141_45_21 and k141_45_40 and k141_45_42).
- CO2 [periplasm] ⇌ CO2 [cytosol]. CO2 transporter via diffusion (periplasm), spontaneous (no gene).
- ATP [cytosol] + Crotonobetaine [periplasm] + H2O [cytosol] → ADP [cytosol] + Crotonobetaine [cytosol] + H+ [cytosol] + Phosphate [cytosol]. Crotonobetaine transport via ABC system (periplasm), encoded by k141_15_121 and k141_15_122.
- Crotonobetaine [periplasm] + H+ [periplasm] ⇌ Crotonobetaine [cytosol] + H+ [cytosol]. Cronobetaine outward transport (H+ antiport), encoded by k141_15_242.
- ATP [cytosol] + Copper [periplasm] + H2O [cytosol] → ADP [cytosol] + Copper [cytosol] + H+ [cytosol] + Phosphate [cytosol]. Copper transport via ABC system (periplasm) (EC 3.6.3.4), encoded by k141_47_60 or (k141_51_41 and k141_51_42).
- Cytidine [periplasm] + H+ [periplasm] → Cytidine [cytosol] + H+ [cytosol]. Cytidine transport in via proton symport (periplasm), encoded by k141_30_48.
- Deoxyadenosine [periplasm] + H+ [periplasm] → Deoxyadenosine [cytosol] + H+ [cytosol]. Deoxyadenosine transport in via proton symport (periplasm), encoded by k141_30_48.
- D-Alanine [periplasm] + H+ [periplasm] → D-Alanine [cytosol] + H+ [cytosol]. D-alanine transport in via proton symport (periplasm), encoded by k141_28_18 or k141_40_32.
- Deoxycytidine [periplasm] + H+ [periplasm] → Deoxycytidine [cytosol] + H+ [cytosol]. Deoxycytidine transport in via proton symport (periplasm), encoded by k141_30_48.
- H+ [periplasm] + D-Serine [periplasm] → H+ [cytosol] + D-Serine [cytosol]. D-serine transport in via proton symport (periplasm), encoded by k141_28_18 or k141_40_32.
- Deoxyuridine [periplasm] + H+ [periplasm] → Deoxyuridine [cytosol] + H+ [cytosol]. Deoxyuridine transport in via proton symport (periplasm), encoded by k141_30_48.
- Ethanolamine [periplasm] + H+ [periplasm] → Ethanolamine [cytosol] + H+ [cytosol]. Ethanolamine transport in via proton symport, encoded by k141_40_10.
- Iron (Fe3+) [periplasm] + GTP [cytosol] + H2O [cytosol] → Iron (Fe3+) [cytosol] + GDP [cytosol] + H+ [cytosol] + Phosphate [cytosol]. Iron (III) transport via ABC system (GTP) (periplasm), encoded by k141_15_118.
- ATP [cytosol] + Enterochelin [cytosol] + H2O [cytosol] → ADP [cytosol] + Enterochelin [periplasm] + H+ [cytosol] + Phosphate [cytosol]. Enterochelin transport2 via ABC system periplasm, encoded by k141_15_157 or k141_47_6.
- D-Fructose [periplasm] + Phosphoenolpyruvate [cytosol] → D-Fructose 6-phosphate [cytosol] + Pyruvate [cytosol]. Fructose transport via PEP:Pyr PTS (f6p generating) (periplasm), encoded by (k141_16_7 and k141_54_93 and k141_54_94 and k141_54_95) or (k141_16_7 and k141_16_8 and k141_54_93 and k141_54_94 and k141_54_95).
- D-Fructose [periplasm] + Phosphoenolpyruvate [cytosol] → D-Fructose 1-phosphate [cytosol] + Pyruvate [cytosol]. D-fructose transport via PEP:Pyr PTS (periplasm), encoded by (k141_16_7 and k141_33_154) or (k141_16_8 and k141_33_154) or (k141_16_7 and k141_16_8 and k141_33_154).
- Fumarate [periplasm] ⇌ Fumarate [cytosol]. Fumarate transport via diffusion in (periplasm), encoded by k141_54_103.
- ATP [cytosol] + Sn-Glycero-3-phosphocholine [periplasm] + H2O [cytosol] → ADP [cytosol] + Sn-Glycero-3-phosphocholine [cytosol] + H+ [cytosol] + Phosphate [cytosol]. Sn-glycerol-3-phosphocholine transport via ABC system (periplasm), encoded by (k141_40_15 and k141_6_59) or (k141_3_148 and k141_40_15 and k141_6_59) or (k141_40_15 and k141_40_17 and k141_6_59).
- ATP [cytosol] + Sn-Glycero-3-phosphoethanolamine [periplasm] + H2O [cytosol] → ADP [cytosol] + Sn-Glycero-3-phosphoethanolamine [cytosol] + H+ [cytosol] + Phosphate [cytosol]. Sn-glycerol-3-phosphoethanolamine transport via ABC system (periplasm), encoded by (k141_40_15 and k141_6_59) or (k141_3_148 and k141_40_15 and k141_6_59) or (k141_40_15 and k141_40_17 and k141_6_59).
- ATP [cytosol] + Glycerophosphoglycerol [periplasm] + H2O [cytosol] → ADP [cytosol] + Glycerophosphoglycerol [cytosol] + H+ [cytosol] + Phosphate [cytosol]. Sn-glycerol-3-phosphoglycerol transport via ABC system (periplasm), encoded by (k141_40_15 and k141_6_59) or (k141_3_148 and k141_40_15 and k141_6_59) or (k141_40_15 and k141_40_17 and k141_6_59).
- ATP [cytosol] + Sn-Glycero-3-phospho-1-inositol [periplasm] + H2O [cytosol] → ADP [cytosol] + Sn-Glycero-3-phospho-1-inositol [cytosol] + H+ [cytosol] + Phosphate [cytosol]. Sn-glycerol-3-phosphoethanolamine transport via ABC system (periplasm), encoded by (k141_40_15 and k141_6_59) or (k141_3_148 and k141_40_15 and k141_6_59) or (k141_40_15 and k141_40_17 and k141_6_59).
- ATP [cytosol] + Glycerophosphoserine [periplasm] + H2O [cytosol] → ADP [cytosol] + Glycerophosphoserine [cytosol] + H+ [cytosol] + Phosphate [cytosol]. Sn-glycerol-3-phosphoserine transport via ABC system (periplasm), encoded by (k141_40_15 and k141_6_59) or (k141_3_148 and k141_40_15 and k141_6_59) or (k141_40_15 and k141_40_17 and k141_6_59).
- ATP [cytosol] + D-Galactose [periplasm] + H2O [cytosol] → ADP [cytosol] + D-Galactose [cytosol] + H+ [cytosol] + Phosphate [cytosol]. D-galactose transport via ABC system (periplasm) (EC 3.6.3.17), encoded by k141_28_136 or k141_28_137 or (k141_15_236 and k141_28_136) or (k141_28_136 and k141_54_30).
- D-Glucosamine [periplasm] + Phosphoenolpyruvate [cytosol] → D-Glucosamine 6-phosphate [cytosol] + Pyruvate [cytosol]. D-glucosamine transport via PEP:Pyr PTS (periplasm), encoded by (k141_16_7 and k141_54_93 and k141_54_94 and k141_54_95) or (k141_16_7 and k141_16_8 and k141_54_93 and k141_54_94 and k141_54_95).
- ATP [cytosol] + D-Glucose [periplasm] + H2O [cytosol] → ADP [cytosol] + D-Glucose [cytosol] + H+ [cytosol] + Phosphate [cytosol]. D-glucose transport via ABC system (periplasm) (EC 3.6.3.17), encoded by k141_28_137 or (k141_3_149 and k141_6_59).
- D-Glucose [periplasm] + Phosphoenolpyruvate [cytosol] → D-Glucose 6-phosphate [cytosol] + Pyruvate [cytosol]. D-glucose transport via PEP:Pyr PTS (periplasm), encoded by k141_16_7 or (k141_16_7 and k141_16_8) or (k141_16_7 and k141_28_123) or (k141_16_7 and k141_16_8 and k141_28_123) or (k141_16_7 and k141_16_8 and k141_34_16) or (k141_16_7 and k141_54_93 and k141_54_94 and k141_54_95) or (k141_16_7 and k141_16_8 and k141_54_93 and k141_54_94 and k141_54_95).
- ATP [cytosol] + L-Glutamine [periplasm] + H2O [cytosol] → ADP [cytosol] + L-Glutamine [cytosol] + H+ [cytosol] + Phosphate [cytosol]. L-glutamine transport via ABC system (periplasm) (EC 3.6.3.21), encoded by (k141_18_10 and k141_18_11) or (k141_18_10 and k141_18_11 and k141_28_16).
- 4-Aminobutanoate [cytosol] + L-Glutamate [periplasm] ⇌ 4-Aminobutanoate [periplasm] + L-Glutamate [cytosol]. 4-aminobutyrate/glutamate antiport (periplasm), encoded by k141_15_286.
- ATP [cytosol] + L-Glutamate [periplasm] + H2O [cytosol] → ADP [cytosol] + L-Glutamate [cytosol] + H+ [cytosol] + Phosphate [cytosol]. L-glutamate transport via ABC system (periplasm) (EC 3.6.3.21), encoded by (k141_16_27 and k141_18_11) or (k141_30_187 and k141_30_189) or (k141_30_186 and k141_30_187 and k141_30_189).
- L-Glutamate [periplasm] + H+ [periplasm] → L-Glutamate [cytosol] + H+ [cytosol]. L-glutamate transport via proton symport, reversible (periplasm), encoded by k141_1_52 or k141_30_188.
- L-Glutamate [periplasm] + Sodium [periplasm] → L-Glutamate [cytosol] + Sodium [cytosol]. Na+/glutamate symport (periplasm), encoded by k141_30_188.
- ATP [cytosol] + Glycerol 3-phosphate [periplasm] + H2O [cytosol] → ADP [cytosol] + Glycerol 3-phosphate [cytosol] + H+ [cytosol] + Phosphate [cytosol]. Sn-Glycerol 3-phosphate transport via ABC system (periplasm) (EC 3.6.3.20), encoded by (k141_40_15 and k141_6_59) or (k141_3_148 and k141_40_15 and k141_6_59) or (k141_40_15 and k141_40_17 and k141_6_59).
- Glycerol [cytosol] ⇌ Glycerol [periplasm]. Glycerol transport via channel (periplasm), encoded by k141_1_8 (can also be spontaneous).
- Guanine [periplasm] + H+ [periplasm] → Guanine [cytosol] + H+ [cytosol]. Guanine transport in via proton symport (periplasm), encoded by k141_45_67 or k141_49_27.
- Guanine [periplasm] ⇌ Guanine [cytosol]. Guanine transport via diffusion (periplasm), encoded by k141_45_67 or k141_49_27.
- H2O [periplasm] ⇌ H2O [cytosol]. H2O transport via diffusion (periplasm), spontaneous (no gene).
- Mercury charged 2 [periplasm] → Mercury charged 2 [cytosol]. Mercury  Hg2  transport via diffusion  periplasm to cytoplasm, no gene assigned.
- ATP [cytosol] + H2O [cytosol] + L-Histidine [periplasm] → ADP [cytosol] + H+ [cytosol] + L-Histidine [cytosol] + Phosphate [cytosol]. L-histidine transport via ABC system (periplasm) (EC 3.6.3.21), encoded by k141_28_17 or (k141_16_27 and k141_18_11) or (k141_28_17 and k141_30_186) or (k141_33_94 and k141_58_16).
- H+ [periplasm] + L-Histidine [periplasm] → H+ [cytosol] + L-Histidine [cytosol]. L-histidine reversible transport via proton symport (periplasm), encoded by k141_15_282 or k141_28_18 or k141_40_32.
- H+ [periplasm] + Hypoxanthine [periplasm] → H+ [cytosol] + Hypoxanthine [cytosol]. Hypoxanthine transport in via proton symport (periplasm), encoded by k141_45_67.
- Hypoxanthine [periplasm] ⇌ Hypoxanthine [cytosol]. Hypoxanthine transport (periplasm), encoded by k141_45_67.
- H+ [periplasm] + Inosine [periplasm] → H+ [cytosol] + Inosine [cytosol]. Inosine transport in via proton symport (periplasm), encoded by k141_30_48.
- H+ [periplasm] + Lactose [cytosol] → H+ [cytosol] + Lactose [periplasm]. Lactose transport via proton aniport (periplasm), encoded by k141_40_24.
- ATP [cytosol] + H2O [cytosol] + L-Lysine [periplasm] → ADP [cytosol] + H+ [cytosol] + L-Lysine [cytosol] + Phosphate [cytosol]. L-lysine transport via ABC system (periplasm) (EC 3.6.3.21), encoded by k141_28_17 or (k141_18_10 and k141_18_11) or (k141_18_11 and k141_28_16) or (k141_28_16 and k141_30_188) or (k141_28_17 and k141_30_186) or (k141_16_27 and k141_28_16 and k141_6_28 and k141_6_29).
- ATP [cytosol] + H2O [cytosol] + Maltohexaose [periplasm] → ADP [cytosol] + H+ [cytosol] + Maltohexaose [cytosol] + Phosphate [cytosol]. Maltohexaose transport via ABC system (periplasm), encoded by k141_30_18 and k141_48_143 and k141_6_59.
- ATP [cytosol] + H2O [cytosol] + Maltose [periplasm] → ADP [cytosol] + H+ [cytosol] + Maltose [cytosol] + Phosphate [cytosol]. Maltose transport via ABC system (periplasm) (EC 3.6.3.19), encoded by k141_30_18 and k141_48_143 and k141_6_59.
- Maltose [periplasm] + Phosphoenolpyruvate [cytosol] → Maltose 6'-phosphate [cytosol] + Pyruvate [cytosol]. Maltose transport via PEP:Pyr PTS (periplasm), encoded by k141_16_7 or (k141_16_7 and k141_16_8) or (k141_16_7 and k141_16_8 and k141_34_16).
- 2 H+ [periplasm] + L-Malate [periplasm] → 2 H+ [cytosol] + L-Malate [cytosol]. Malate transport via proton symport (2 H) (periplasm), encoded by k141_15_69.
- 2(alpha-D-Mannosyl)-D-glycerate [periplasm] + Phosphoenolpyruvate [cytosol] → 2(alpha-D-Mannosyl-6-phosphate)-D-glycerate [cytosol] + Pyruvate [cytosol]. 2-O-alpha-mannosyl-D-glycerate transport via PEP:Pyr PTS (periplasm), encoded by k141_15_22 and k141_16_7 and k141_16_8.
- D-Mannose [periplasm] + Phosphoenolpyruvate [cytosol] → D-Mannose 6-phosphate [cytosol] + Pyruvate [cytosol]. D-mannose transport via PEP:Pyr PTS (periplasm), encoded by (k141_16_7 and k141_54_93 and k141_54_94 and k141_54_95) or (k141_16_7 and k141_16_8 and k141_54_93 and k141_54_94 and k141_54_95).
- H+ [periplasm] + Manganese [periplasm] → H+ [cytosol] + Manganese [cytosol]. Manganese (Mn+2) transport in via proton symport (periplasm), encoded by k141_47_4 or (k141_40_29 and k141_40_30).
- ATP [cytosol] + H2O [cytosol] + 1,2-didodecanoyl-sn-glycerol 3-phosphate [cytosol] → ADP [cytosol] + H+ [cytosol] + 1,2-didodecanoyl-sn-glycerol 3-phosphate [periplasm] + Phosphate [cytosol]. Phosphatidate transport via ABC system (n-C12:0, periplasm), encoded by k141_15_157 or k141_6_66.
- ATP [cytosol] + H2O [cytosol] + 1,2-ditetradecanoyl-sn-glycerol 3-phosphate [cytosol] → ADP [cytosol] + H+ [cytosol] + 1,2-ditetradecanoyl-sn-glycerol 3-phosphate [periplasm] + Phosphate [cytosol]. Phosphatidate transport via ABC system (n-C14:0, periplasm), encoded by k141_15_157.
- ATP [cytosol] + H2O [cytosol] + 1,2-ditetradec-7-enoyl-sn-glycerol 3-phosphate [cytosol] → ADP [cytosol] + H+ [cytosol] + 1,2-ditetradec-7-enoyl-sn-glycerol 3-phosphate [periplasm] + Phosphate [cytosol]. Phosphatidate transport via ABC system (n-C14:1, periplasm), encoded by k141_15_157.
- ATP [cytosol] + H2O [cytosol] + 1,2-dihexadecanoyl-sn-glycerol 3-phosphate [cytosol] → ADP [cytosol] + H+ [cytosol] + 1,2-dihexadecanoyl-sn-glycerol 3-phosphate [periplasm] + Phosphate [cytosol]. Phosphatidate transport via ABC system (n-C16:0, periplasm), encoded by k141_15_157 or k141_6_66.

Subsystem: Transport, Inner Membrane